Carbon fixation in photosynthetic organisms in Mycobacteroides abscessus ATCC 19977
Subsystem of KBase model GCF_000069185.1, a genome-scale metabolic model of Mycobacteroides abscessus ATCC 19977. It holds 3 reactions and 3 genes.
The model file names no subsystems; reactions are grouped by the subsystem or pathway that their identifiers have in BiGG, VMH, KEGG or MetaCyc, so a group may be only a fragment of its pathway.

reaction | equation | compartment | EC | gene rule | PMID
rxn01334_c0: Sedoheptulose 1,7-bisphosphate D-glyceraldehyde-3-phosphate-lyase | Sedoheptulose 1,7-bisphosphate <=> Glycerone-phosphate + D-Erythrose4-phosphate | cytosol | 4.1.2.-, 4.1.2.13 | fbaA [MAB_4254c] | -
rxn00785_c0: D-Fructose 6-phosphate:D-glyceraldehyde-3-phosphate glycolaldehyde transferase | D-fructose-6-phosphate + Glyceraldehyde3-phosphate <=> D-Xylulose5-phosphate + D-Erythrose4-phosphate | cytosol | 2.2.1.1 | tkt [MAB_2759] | -
rxn00548_c0: D-fructose-6-phosphate D-erythrose-4-phosphate-lyase (adding phosphate; acetyl-phosphate-forming) | Phosphate + D-fructose-6-phosphate => H2O + Acetylphosphate + D-Erythrose4-phosphate | cytosol | 4.1.2.22 | MAB_RS12760 [MAB_2505c] | -

Genes: fbaA, MAB_RS12760, tkt